Bacterial secretion system - Yersinia pseudotuberculosis ATCC 6904
KEGG pathway ypq03070
Organism: Yersinia pseudotuberculosis ATCC 6904 (Prokaryotes > Bacteria > Enterobacteria > Yersinia)
The steps and any description are KEGG's general ones. This genome's genes are matched to them by orthology.
Class: Environmental Information Processing > Membrane transport

Gram-negative bacteria secrete a wide range of proteins whose functions include biogenesis of organelles, such as pilli and flagella, nutrient acquisition, virulence, and efflux of drugs and other toxins. Six distinct secretion systems have been shown to mediate protein export through the inner and outer membranes of Gram-negative bacteria. These pathways are highly conserved throughout the Gram-negative bacterial species. In Gram-positive bacteria, secreted proteins are commonly translocated across the single membrane by the Sec pathway or the two-arginine (Tat) pathway.

## Genes
* tolC (DJ40_3025): outer membrane protein tolC [K12340]
* eprI (DJ40_2091): type III secretion apparatus needle protein [K03221]
* DJ40_2095: type III secretion outer membrane pore, YscC/HrcC family [K03219]
* DJ40_2088: type III secretion apparatus lipoprotein, YscJ/HrcJ family [K03222]
* epaP (DJ40_2080): type III secretion apparatus protein, YscR/HrcR family [K03226]
* epaR (DJ40_2079): type III secretion apparatus protein SpaR/YscT/HrcT [K03228]
* escU (DJ40_2078): escU [K03229]
* DJ40_2085: type III secretion, HrcV family protein [K03230]
* DJ40_2084: putative ATP synthase YscN [K03224; EC 7.4.2.8]
* epaO (DJ40_2081): type III secretion apparatus protein, YscQ/HrcQ family [K03225]
* gspD (DJ40_3413): type II secretion system protein D [K02453]
* DJ40_3423: bacterial chaperone lipo family protein [K02465]
* DJ40_3412: type IV pilus biogenesis family protein [K02452]
* DJ40_3415: type II secretion system (T2SS), F family protein [K02455]
* gspG (DJ40_3416): type II secretion system protein G [K02456]
* DJ40_3417: hypothetical protein [K02457]
* DJ40_3418: type II secretion system (T2SS), I family protein [K02458]
* gspJ (DJ40_3419): type II secretion system protein J [K02459]
* DJ40_3420: type II secretion system (T2SS), K family protein [K02460]
* gspL (DJ40_3421): type II secretion system protein L [K02461]
* gspE (DJ40_3414): type II secretion system protein E [K02454; EC 7.4.2.8]
* outO (DJ40_3424): type 4 prepilin-like proteins leader peptide-processing enzyme [K02464; EC 3.4.23.43, 2.1.1.-]
* secD (DJ40_1428): export membrane protein SecD [K03072]
* secF (DJ40_1427): export membrane protein secF [K03074]
* secE (DJ40_2135): preprotein translocase, SecE subunit [K03073]
* secG (DJ40_1913): preprotein translocase, SecG subunit [K03075]
* secY (DJ40_2719): preprotein translocase, SecY subunit [K03076]
* yajC (DJ40_1429): preprotein translocase, YajC subunit [K03210]
* oxaA (DJ40_2456): inner membrane protein oxaA [K03217]
* secA (DJ40_1673): preprotein translocase, SecA subunit [K03070; EC 7.4.2.8]
* secM (DJ40_1674): secretion monitor [K13301]
* ftsY (DJ40_2199): signal recognition particle-docking protein FtsY [K03110]
* secB (DJ40_2359): protein-export chaperone SecB [K03071]
* ffh (DJ40_1535): signal recognition particle protein [K03106; EC 3.6.5.4]
* tatA (DJ40_2163): twin arginine-targeting translocase, TatA/E family protein [K03116]
* tatB (DJ40_2162): twin arginine-targeting protein translocase TatB [K03117]
* tatC (DJ40_2161): twin arginine-targeting protein translocase TatC [K03118]
* tatA (DJ40_1183): twin arginine-targeting translocase, TatA/E family protein [K03425]
* shlB (DJ40_282): hemolysin transporter protein shlB [K11017]
* DJ40_2755: hemagluttinin repeat family protein [K11016]
* DJ40_814: hypothetical protein [K12342]
* DJ40_815: coiled stalk of trimeric autotransporter adhesin family protein [K12342]
* DJ40_3884: Rhs element Vgr family protein [K11904]
* DJ40_3158: Rhs element Vgr family protein [K11904]
* DJ40_3193: hypothetical protein [K11904]
* DJ40_729: hypothetical protein [K11904]
* DJ40_1721: Rhs element Vgr family protein [K11904]
* DJ40_2783: Rhs element Vgr family protein [K11904]
* DJ40_2791: Rhs element Vgr family protein [K11904]
* DJ40_3237: Rhs element Vgr family protein [K11904]
* DJ40_3254: hypothetical protein [K11904]
* DJ40_722: hypothetical protein [K11904]
* DJ40_3879: type VI secretion system effector, Hcp1 family protein [K11903]
* DJ40_3191: type VI secretion system effector, Hcp1 family protein [K11903]
* DJ40_1726: hypothetical protein [K11903]
* DJ40_2767: type VI secretion system effector, Hcp1 family protein [K11903]
* DJ40_3252: type VI secretion system effector, Hcp1 family protein [K11903]
* DJ40_3880: type VI secretion lipofamily protein [K11906]
* DJ40_709: type VI secretion lipofamily protein [K11906]
* DJ40_1716: type VI secretion lipofamily protein [K11906]
* DJ40_3228: type VI secretion lipofamily protein [K11906]
* DJ40_2774: type VI secretion lipofamily protein [K11906]
* DJ40_3265: type VI secretion lipofamily protein [K11906]
* DJ40_3883: intracellular multiplication and macrophage-killing family protein [K11891]
* DJ40_1713: intracellular multiplication and macrophage-killing family protein [K11891]
* DJ40_3229: intracellular multiplication and macrophage-killing family protein [K11891]
* DJ40_2781: intracellular multiplication and macrophage-killing family protein [K11891]
* DJ40_3260: intracellular multiplication and macrophage-killing family protein [K11891]
* DJ40_3882: type VI secretion system OmpA/MotB family protein [K11892]
* DJ40_3189: type IV/VI secretion system, DotU family domain protein [K11892]
* DJ40_734: type IV/VI secretion system, DotU family domain protein [K11892]
* DJ40_1714: type IV/VI secretion system, DotU family domain protein [K11892]
* DJ40_2776: type IV/VI secretion system, DotU family domain protein [K11892]
* DJ40_3250: type IV/VI secretion system, DotU family domain protein [K11892]
* clpV (DJ40_3192): type VI secretion ATPase, ClpV1 family [K11907]
* clpV (DJ40_3872): type VI secretion ATPase, ClpV1 family [K11907]
* clpV (DJ40_730): type VI secretion ATPase, ClpV1 family [K11907]
* clpV (DJ40_1722): type VI secretion ATPase, ClpV1 family [K11907]
* clpV (DJ40_2777): type VI secretion ATPase, ClpV1 family [K11907]
* clpV (DJ40_3253): type VI secretion ATPase, ClpV1 family [K11907]
